Valine, leucine and isoleucine degradation - Dehalococcoides mccartyi GY50
KEGG pathway dmg00280
Organism: Dehalococcoides mccartyi GY50 (Prokaryotes > Bacteria > Chloroflexota > Dehalococcoides)
Derived from the reference map by orthology, which does not show that the pathway is active here.
Class: Metabolism > Amino acid metabolism

[Reactions]
- L-Leucine <=> 4-Methyl-2-oxopentanoate. L-Leucine + 2-Oxoglutarate <=> 4-Methyl-2-oxopentanoate + L-Glutamate (R01090, EC 2.6.1.42). Catalysed by branched-chain amino acid aminotransferase: ilvE (GY50_0010).
- L-Valine <=> 3-Methyl-2-oxobutanoic acid. L-Valine + 2-Oxoglutarate <=> 3-Methyl-2-oxobutanoic acid + L-Glutamate (R01214, EC 2.6.1.42). Catalysed by branched-chain amino acid aminotransferase: ilvE.
- L-Isoleucine <=> (S)-3-Methyl-2-oxopentanoic acid. L-Isoleucine + 2-Oxoglutarate <=> (S)-3-Methyl-2-oxopentanoic acid + L-Glutamate (R02199, EC 2.6.1.42). Catalysed by branched-chain amino acid aminotransferase: ilvE.
